Organism: Rattus norvegicus
Category: Metabolite Pathway / Metabolic
Propagated by homology from SMP0024690

Description
A triglyceride (TG, triacylglycerol, TAG, or triacylglyceride) is an ester derived from glycerol and three fatty acids. Triglycerides are the main constituents of body fat in humans and other animals, as well as vegetable fat. They are also present in the blood to enable the bidirectional transference of adipose fat and blood glucose from the liver, and are a major component of human skin oils (Wikipedia). De novo biosynthesis of triglycerides is also known as the phosphatidic acid pathway, and it is mainly associated with the liver and adipose tissue. All membrane-localized enzymes are coloured dark green in the image. First, dihydroxyacetone phosphate (or glycerone phosphate) from glycolysis is used by the cytosolic enzyme glycerol-3-phosphate dehydrogenase [NAD(+)] to synthesize sn-glycerol 3-phosphate. Second, the mitochondrial outer membrane enzyme glycerol-3-phosphate acyltransferase esterifies an acyl-group to the sn-1 position of sn-glycerol 3-phosphate to form 1-acyl-sn-glycerol 3-phosphate (lysophosphatidic acid or LPA). The next three steps are localized to the endoplasmic reticulum membrane. The enzyme 1-acyl-sn-glycerol-3-phosphate acyltransferase converts LPA into phosphatidic acid (1,2-diacyl-sn-glycerol 3-phosphate) by esterifying an acyl-group to the sn-2 position of the glycerol backbone. Next, magnesium-dependent phosphatidate phosphatase catalyzes the conversion of phosphatidic acid into diacylglycerol. Last, the enzyme diacylglycerol O-acyltransferase synthesizes triacylglycerol from diacylglycerol and a fatty acyl-CoA.

Steps
1. NADH + Dihydroxyacetone phosphate + Hydrogen Ion => NAD + Glycerol 3-phosphate; enzyme: Glycerol-3-phosphate dehydrogenase [NAD(+)], cytoplasmic (Gpd1l)
2. gamma-Linolenoyl-CoA + Glycerol 3-phosphate => Coenzyme A + LPA(18:3(6Z,9Z,12Z)/0:0); enzyme: Glycerol-3-phosphate acyltransferase 2, mitochondrial (Gpat2)
3. Transport: LPA(18:3(6Z,9Z,12Z)/0:0) [Mitochondrial Outer Membrane] => LPA(18:3(6Z,9Z,12Z)/0:0) [Endoplasmic Reticulum Membrane]
4. Eicosapentaenoyl-CoA + LPA(18:3(6Z,9Z,12Z)/0:0) => Coenzyme A + PA(18:3(6Z,9Z,12Z)/20:5(5Z,8Z,11Z,14Z,17Z)); enzyme: 1-acylglycerol-3-phosphate O-acyltransferase 1
5. Water + PA(18:3(6Z,9Z,12Z)/20:5(5Z,8Z,11Z,14Z,17Z)) => Phosphate + DG(18:3(6Z,9Z,12Z)/20:5(5Z,8Z,11Z,14Z,17Z)/0:0); enzyme: Lipin 2
6. Docosadienoyl-CoA + DG(18:3(6Z,9Z,12Z)/20:5(5Z,8Z,11Z,14Z,17Z)/0:0) => Coenzyme A + TG(18:3(6Z,9Z,12Z)/20:5(5Z,8Z,11Z,14Z,17Z)/22:2(13Z,16Z)); enzyme: Diacylglycerol O-acyltransferase (Dgat1)

Linked pathways
Glycolysis via Dihydroxyacetone phosphate

Proteins
Glycerol-3-phosphate dehydrogenase [NAD(+)] (Gpd1l, D3ZAP9); Glycerol-3-phosphate acyltransferase 2, mitochondrial (Gpat2, D3ZI76); 1-acylglycerol-3-phosphate O-acyltransferase 1; Lipin 2; Diacylglycerol O-acyltransferase 1 (Dgat1, Q9ERM3)

Metabolites
Coenzyme A; DG(18:3(6Z,9Z,12Z)/20:5(5Z,8Z,11Z,14Z,17Z)/0:0); Dihydroxyacetone phosphate; Docosadienoyl-CoA; Eicosapentaenoyl-CoA; Glycerol 3-phosphate; Hydrogen Ion; LPA(18:3(6Z,9Z,12Z)/0:0); NAD; NADH; PA(18:3(6Z,9Z,12Z)/20:5(5Z,8Z,11Z,14Z,17Z)); Phosphate; TG(18:3(6Z,9Z,12Z)/20:5(5Z,8Z,11Z,14Z,17Z)/22:2(13Z,16Z)); Water; gamma-Linolenoyl-CoA

References
PMID 15057822, PMID 22673903

Pathway: De Novo Triacylglycerol Biosynthesis TG(18:3(6Z,9Z,12Z)/20:5(5Z,8Z,11Z,14Z,17Z)/22:2(13Z,16Z)) (SMP0091042, PW092062)